Path2Models BMID000000141851: Isoquinoline alkaloid biosynthesis
Organism: Opitutus terrae (strain DSM 11246 / PB90-1)
3 reactions and 5 genes.
The model assigns no subsystems; reactions are grouped by the KEGG pathway of their KEGG reaction, so a group may be only a fragment of its pathway. Arrows are two-way because the pipeline did not curate directions.

1. 4-(2-Aminoethyl)-1,2-benzenediol:oxygen oxidoreductase(deaminating)(flavin-containing), EC 1.4.3.21, 1.4.3.4, 1.4.3.6, 1.4.9.2
   H2O + dopamine + dioxygen <-> 3,4-dihydroxyphenylacetaldehyde + NH4(+) + hydrogen peroxide  (intracellular)
   Genes: Oter_1328

2. L-Tyrosine:oxygen oxidoreductase (deaminating), EC 1.4.3.2
   H(+) + H2O + dioxygen + L-tyrosine zwitterion <-> H(+) + NH4(+) + 3-(4-hydroxyphenyl)pyruvate + hydrogen peroxide  (intracellular)
   Genes: Oter_0189 or Oter_1594 or Oter_3740

3. L-tyrosine:2-oxoglutarate aminotransferase, EC 2.6.1.1, 2.6.1.5, 2.6.1.57, 2.6.1.9
   2-oxoglutarate + L-tyrosine zwitterion <-> 3-(4-hydroxyphenyl)pyruvate + L-glutamate  (intracellular)
   Genes: Oter_3740 or Oter_0189 or Oter_1594 or MetaCyc_GHBR_775_MONOMER